peptidoglycan biosynthesis II (staphylococci) in Lactiplantibacillus plantarum WCFS1
Subsystem of LPL_RA7 (Devlin-Moyer/macaw), a genome-scale metabolic model of Lactiplantibacillus plantarum WCFS1. It holds 3 reactions and 5 genes.

reaction | equation | compartment | EC | gene rule | PMID
RXN-11291: peptidoglycan glycosyltransferase | 2 ditrans,octacis-undecaprenyldiphospho-N-acetyl-(N-acetylglucosaminyl)muramoyl-L-alanyl-gamma-D-isoglutaminyl-L-lysyl-(glycyl)5-D-alanyl-D-alanine => a peptidoglycan dimer (S. aureus) + H+ + di-trans,octa-cis-undecaprenyl diphosphate | system | 2.4.1.129 | lp_1413 or lp_1751 | -
RXN-11065: peptidoglycan DD transpeptidase | 2 a peptidoglycan dimer (S. aureus) + 3 H2O => a peptidoglycan with D,D cross-link (S. aureus) + 4 D-alanine + H+ + di-trans,octa-cis-undecaprenyl diphosphate | system | 3.4.16.4 | lp_1413 or lp_1568 or lp_1751 or lp_2200 | -
RXN-8975: UDP-N-acetylmuramoyl-L-alanyl-D-glutamyl-meso-2,6-diaminopimelyl-D-alanyl-D-alanine:di-trans,poly-cis-undecaprenyl phosphate phospho-N-acetylmuramoyl-pentapeptide-transferase | UDP-N-acetyl-alpha-D-muramoyl-L-alanyl-gamma-D-glutamyl-L-lysyl-D-alanyl-D-alanine + di-trans,octa-cis-undecaprenyl phosphate <=> undecaprenyl-diphospho-N-acetylmuramoyl-L-alanyl-gamma-D-glutamyl-L-lysyl- D-alanyl-D-alanine + UMP | system | 2.7.8.13 | lp_2199 | -

Genes: lp_1413, lp_1751, lp_2199, lp_1568, lp_2200